One subsystem of protein (wtscott31/megasphaera-mjr8396c-gem), a genome-scale metabolic model of Bifidobacterium adolescentis: 9 reactions and 2 genes.

1. (3R)-3-Hydroxyacyl-CoA:NADP+ oxidoreductase, EC 1.1.1.330
   NADP + (R)-3-Hydroxyacyl-CoA <=> H+ + NADPH + 3-Oxoacyl-CoA  (cytosol)
   Genes: WP_003808923.1 or WP_003810233.1
   KEGG R01779; MetaNetX MNXR107165

2. 3_Hydroxybutyryl_CoA_reductase, EC 1.1.1.36
   NAD + M_3_Hydroxybutyryl_CoA <=> 2 H+ + NADH + Acetoacetyl-CoA  (cytosol)
   Genes: WP_003810233.1

3. (R)-3-Hydroxybutanoyl-CoA:NADP+ oxidoreductase, EC 1.1.1.36
   H+ + NADPH + Acetoacetyl-CoA => NADP + (R)-3-Hydroxybutanoyl-CoA  (cytosol)
   Genes: WP_003810233.1
   KEGG R01977; MetaNetX MNXR107256

4. (S)-3-Hydroxybutanoyl-CoA:NADP+ oxidoreductase, EC 1.1.1.36
   2 H+ + NADPH + Acetoacetyl-CoA => NADP + 3-Hydroxybutanoyl-CoA  (cytosol)
   Genes: WP_003810233.1
   KEGG R05576; MetaNetX MNXR109694

5. (3R)-3-Hydroxyacyl-CoA:NADP+ oxidoreductase, EC 1.1.1.36
   H+ + NADPH + 3-Oxodecanoyl-CoA <=> NADP + (R)-Hydroxydecanoyl-CoA  (cytosol)
   Genes: WP_003810233.1

6. (R)-Hydroxyacyl-CoA:NADP oxidoreductase, EC 1.1.1.36
   H+ + NADPH + 3-Oxododecanoyl-CoA <=> NADP + (R)-3-Hydroxydodecanoyl-CoA  (cytosol)
   Genes: WP_003810233.1

7. (3R)-3-Hydroxyacyl-CoA:NADP+ oxidoreductase, EC 1.1.1.36
   H+ + NADPH + 3-Oxotetradecanoyl-CoA <=> NADP + (R)-3-hydroxytetradecanoyl-coa  (cytosol)
   Genes: WP_003810233.1

8. (3R)-3-Hydroxyacyl-CoA:NADP+ oxidoreductase, EC 1.1.1.36
   H+ + NADPH + 3-Oxohexanoyl-CoA <=> NADP + (R)-Hydroxyhexanoyl-CoA  (cytosol)
   Genes: WP_003810233.1

9. (3R)-3-Hydroxyacyl-CoA:NADP+ oxidoreductase, EC 1.1.1.36
   H+ + NADPH + 3-Oxooctanoyl-CoA <=> NADP + (R)-Hydroxyoctanoyl-CoA  (cytosol)
   Genes: WP_003810233.1

Genes: WP_003810233.1, WP_003808923.1

Subsystem: (R)- and (S)-3-hydroxybutanoate biosynthesis (engineered)